One subsystem of B_producta (DriesClose/Validation-PaRMMoSaHN), a genome-scale metabolic model of an organism or community that the file does not name: 8 reactions and 7 genes.

reaction | equation | compartment | EC | gene rule | PMID
hydrogen-carbonate:L-glutamine amido-ligase (ADP-forming, carbamate-phosphorylating) | H2O + 2 ATP + L-Glutamine + H2CO3 => Phosphate + 2 H+ + 2 ADP + L-Glutamate + Carbamoylphosphate | cytosol | 6.3.5.5, 2.7.2.9 | OCPOBL_02035 and (OCPOBL_02040 or OCPOBL_04465) | -
Carbamoyl-phosphate:L-aspartate carbamoyltransferase | Carbamoylphosphate + L-Aspartate <=> Phosphate + H+ + N-Carbamoyl-L-aspartate | cytosol | 2.1.3.2 | OCPOBL_04915 | -
(S)-Dihydroorotate amidohydrolase | H2O + S-Dihydroorotate <=> H+ + N-Carbamoyl-L-aspartate | cytosol | 3.5.2.3 | OCPOBL_12125 | -
rxn07456 | NH3 + 2 ATP + H2CO3 => Phosphate + 2 H+ + 2 ADP + Carbamoylphosphate | cytosol | 6.3.5.5, 2.7.2.9 | OCPOBL_02035 and (OCPOBL_02040 or OCPOBL_04465) | -
(S)-dihydroorotate:quinone oxidoreductase | S-Dihydroorotate + Ubiquinone-8 => Orotate + Ubiquinol-8 | cytosol | 1.3.98.1, 1.3.3.1 | - | -
Orotidine-5'-phosphate:diphosphate phospho-alpha-D-ribosyl-transferase | PRPP + Orotate => PPi + H+ + Orotidylic acid | cytosol | 2.4.2.10 | OCPOBL_12105 | -
orotidine-5'-phosphate carboxy-lyase (UMP-forming) | H+ + Orotidylic acid => CO2 + UMP | cytosol | 4.1.1.23 | OCPOBL_12120 | -
5-fluorouridine monophosphate:diphosphate phospho-alpha-D-ribosyl-transferase | PRPP + 5-FU => PPi + 5-Fluorouridine monophosphate | cytosol | 2.4.2.10 | OCPOBL_12105 | -

Subsystem: UMP biosynthesis I